A KEGG organism pathway
Organism: Escherichia coli ATCC 8739 (Prokaryotes > Bacteria > Enterobacteria > Escherichia)
Genes are placed on KEGG's reference pathway by orthology. The organism may not use every step.

Genes:
* EcolC_1790: DNA polymerase II beta subunit [K02345; EC 2.7.7.7]
* EcolC_3450: DNA polymerase III, epsilon subunit [K02342; EC 2.7.7.7]
* EcolC_3476: DNA polymerase III, alpha subunit [K02337; EC 2.7.7.7]
* EcolC_3146: DNA polymerase III, subunits gamma and tau [K02343; EC 2.7.7.7]
* EcolC_2502: DNA polymerase III, delta prime subunit [K02341; EC 2.7.7.7]
* EcolC_3005: DNA polymerase III, delta subunit [K02340; EC 2.7.7.7]
* EcolC_3685: DNA polymerase III, psi subunit [K02344; EC 2.7.7.7]
* EcolC_3753: DNA-directed DNA polymerase [K02339; EC 2.7.7.7]
* EcolC_0002: DNA polymerase III, beta subunit [K02338; EC 2.7.7.7]
* EcolC_3976: replicative DNA helicase [K02314; EC 5.6.2.3]
* EcolC_0633: DNA primase [K02316; EC 2.7.7.101]
* EcolC_3968: single-strand binding protein [K03111]
* EcolC_3451: Ribonuclease H [K03469; EC 3.1.26.4]
* EcolC_3477: Ribonuclease H [K03470; EC 3.1.26.4]
* EcolC_4152: DNA polymerase I [K02335; EC 2.7.7.7]
* EcolC_0064: DNA ligase (NAD(+)) [K01972; EC 6.5.1.2]
* EcolC_1267: DNA ligase, NAD-dependent [K01972; EC 6.5.1.2]

This pathway is DNA replication - Escherichia coli ATCC 8739.
KEGG pathway ecl03030
Class: Genetic Information Processing > Replication and repair
